One subsystem of Gut microbiome atlas model msp_0551, a genome-scale metabolic model of [Eubacterium] sp. CAG:192 (metagenomic species pangenome msp_0551): 9 reactions.
The model file names no subsystems; reactions are grouped by the subsystem or pathway that their identifiers have in BiGG, VMH, KEGG or MetaCyc, so a group may be only a fragment of its pathway.

1. D-Glucitol:NAD+ 2-oxidoreductase, EC 1.1.1.14, 1.1.1.15
   NAD + Sorbitol <-> NADH + H+ + D-Fructose  (cytosol)

2. Protein-N(pai)-phosphohistidine:sugar N(pai)-phosphotransferase, EC 2.7.1.69
   H+ + D-Fructose + Protein N-pros-phosphohistidine -> D-fructose-1-phosphate + Protein histidine  (cytosol)

3. ATP:D-fructose-1-phosphate 6-phosphotransferase, EC 2.7.1.56
   ATP + D-fructose-1-phosphate -> ADP + D-fructose-1,6-bisphosphate  (cytosol)

4. D-Fructose 1-phosphate D-glyceraldehyde-3-phosphate-lyase, EC 4.1.2.13
   D-fructose-1-phosphate -> Glycerone-phosphate + D-Glyceraldehyde  (cytosol)

5. GDPmannose 4,6-hydro-lyase, EC 4.2.1.47
   GDP-mannose -> H2O + GDP-4-dehydro-D-rhamnose  (cytosol)

6. GDP-L-fucose:NADP+ 4-oxidoreductase (3,5-epimerizing), EC 1.1.1.271
   NADPH + H+ + GDP-4-dehydro-D-rhamnose -> NADP + GDP-L-fucose  (cytosol)

7. L-Fucose ketol-isomerase, EC 5.3.1.25
   L-Fucose <-> L-Fuculose  (cytosol)

8. ATP:D-allose 6-phosphotransferase, EC 2.7.1.55
   ATP + D-Allose -> ADP + D-Allose 6-phosphate  (cytosol)

9. Protein-N(pai)-phosphohistidine:sugar N(pai)-phosphotransferase, EC 2.7.1.69
   H+ + D-Mannose + Protein N-pros-phosphohistidine -> D-mannose-6-phosphate + Protein histidine  (cytosol)

Subsystem: Fructose and mannose metabolism